Methane metabolism in Shigella boydii Sb227
Subsystem of Shigella boydii Sb227_GCF_000012025.1.seed (wupeng1998/PEAR), a genome-scale metabolic model of Shigella boydii Sb227. It holds 5 reactions and 8 genes.
The model file names no subsystems; reactions are grouped by the subsystem or pathway that their identifiers have in BiGG, VMH, KEGG or MetaCyc, so a group may be only a fragment of its pathway.

1. S-Formylglutathione hydrolase, EC 3.1.2.12
   H2O + S-Formylglutathione ⇌ GSH + Formate + H+  (cytosol)
   Genes: WP_000425438.1

2. S-(hydroxymethyl)glutathione synthase, EC 4.4.1.22
   GSH + Formaldehyde ⇌ S-(Hydroxymethyl)glutathione  (cytosol)

3. ATP:D-fructose-6-phosphate 1-phosphotransferase, EC 2.7.1.11
   ATP + D-fructose-6-phosphate → ADP + H+ + D-fructose-1,6-bisphosphate  (cytosol)
   Genes: WP_000591795.1 or WP_000251738.1

4. D-Fructose-1,6-bisphosphate 1-phosphohydrolase, EC 3.1.3.11
   H2O + D-fructose-1,6-bisphosphate → Phosphate + D-fructose-6-phosphate  (cytosol)
   Genes: WP_000987291.1 or WP_004987921.1 or WP_000853753.1

5. D-fructose-1,6-bisphosphate D-glyceraldehyde-3-phosphate-lyase (glycerone-phosphate-forming), EC 4.1.2.13
   D-fructose-1,6-bisphosphate ⇌ Glycerone-phosphate + Glyceraldehyde3-phosphate  (cytosol)
   Genes: WP_000129576.1 or WP_000034377.1